Cell Envelope Biosynthesis in an organism or community that the file does not name
Subsystem of bin8.mdl (vicru93/Community-scale-metabolic-modelling-in-AD), a genome-scale metabolic model of an organism or community that the file does not name. It holds 7 reactions and 7 genes.
The model file names no subsystems; reactions are grouped by the subsystem or pathway that their identifiers have in BiGG, VMH, KEGG or MetaCyc, so a group may be only a fragment of its pathway.

- ATP + ACP + hexadecenoate => PPi + AMP + 2 H+ + Hexadecenoyl-ACP in the cytosol. acyl-[acyl-carrier-protein] synthetase  (n-C16:1) (EC 6.2.1.20), encoded by bin8_SPAdes_re-assembly_contigs.fa_assembly.RAST.CDS.1496 and bin8_SPAdes_re-assembly_contigs.fa_assembly.RAST.CDS.1496_mRNA.
- (R)-3-hydroxy-cis-dodec-5-enoyl-[acyl-carrier protein] <=> H2O + trans-3-cis-5-dodecenoyl-[acyl-carrier protein] in the cytosol. 3-hydroxyacyl-[acyl-carrier-protein] dehydratase (n-C12:1) (EC 4.2.1.61), encoded by bin8_SPAdes_re-assembly_contigs.fa_assembly.RAST.CDS.331_mRNA and bin8_SPAdes_re-assembly_contigs.fa_assembly.RAST.CDS.331.
- ATP + ddca + ACP => PPi + AMP + H+ + Dodecanoyl-ACP in the cytosol. laurate-[acyl-carrier-protein] ligase (EC 6.2.1.20), encoded by bin8_SPAdes_re-assembly_contigs.fa_assembly.RAST.CDS.1496 and bin8_SPAdes_re-assembly_contigs.fa_assembly.RAST.CDS.1496_mRNA.
- R-3-Hydroxyoctadecanoyl-acyl-carrierprotein- <=> H2O + trans-octadec-2-enoyl-[acyl-carrier protein] in the cytosol. 3-hydroxyacyl-[acyl-carrier-protein] dehydratase (n-C18:0) (EC 4.2.1.61), encoded by bin8_SPAdes_re-assembly_contigs.fa_assembly.RAST.CDS.331_mRNA and bin8_SPAdes_re-assembly_contigs.fa_assembly.RAST.CDS.331.
- NADH + H+ + trans-octadec-2-enoyl-[acyl-carrier protein] <=> NAD + Octadecanoyl-ACP in the cytosol. enoyl-[acyl-carrier-protein] reductase (NADH) (n-C18:0) (EC 1.3.1.9), encoded by bin8_SPAdes_re-assembly_contigs.fa_assembly.RAST.CDS.336 and bin8_SPAdes_re-assembly_contigs.fa_assembly.RAST.CDS.1495 and bin8_SPAdes_re-assembly_contigs.fa_assembly.RAST.CDS.430.
- ATP + ACP + tetradecenoate => PPi + AMP + 2 H+ + Tetradecenoyl-ACP in the cytosol. acyl-[acyl-carrier-protein] synthetase  (n-C14:1) (EC 6.2.1.20), encoded by bin8_SPAdes_re-assembly_contigs.fa_assembly.RAST.CDS.1496 and bin8_SPAdes_re-assembly_contigs.fa_assembly.RAST.CDS.1496_mRNA.
- (R)-3-hydroxy-cis-myristol-7-eoyl-[acyl-carrier protein] <=> H2O + trans-3-cis-7-myristoleoyl-[acyl-carrier protein] in the cytosol. 3-hydroxyacyl-[acyl-carrier-protein] dehydratase (n-C14:1) (EC 4.2.1.61), encoded by bin8_SPAdes_re-assembly_contigs.fa_assembly.RAST.CDS.331_mRNA and bin8_SPAdes_re-assembly_contigs.fa_assembly.RAST.CDS.331.

Genes: bin8_SPAdes_re-assembly_contigs.fa_assembly.RAST.CDS.1496, bin8_SPAdes_re-assembly_contigs.fa_assembly.RAST.CDS.1496_mRNA, bin8_SPAdes_re-assembly_contigs.fa_assembly.RAST.CDS.331_mRNA, bin8_SPAdes_re-assembly_contigs.fa_assembly.RAST.CDS.331, bin8_SPAdes_re-assembly_contigs.fa_assembly.RAST.CDS.336, bin8_SPAdes_re-assembly_contigs.fa_assembly.RAST.CDS.1495, bin8_SPAdes_re-assembly_contigs.fa_assembly.RAST.CDS.430